One subsystem of AGORA2 Bacteroides vulgatus ERR2221254, a genome-scale metabolic model of Bacteroides vulgatus ERR2221254, version 2.01: 15 reactions.

reaction | equation | compartment | EC | gene rule | PMID
Beta-galactosidase, mucin-type O-glycans, extracellular, periplasmatic | F1alpha + H2O => Core 6 + D-Galactose | periplasm | - | - | -
N-acetylglucosaminidase, mucin-type O-glycans, extracellular, periplasmatic | Core 6 + H2O => Tn antigen + N-acetyl-D-glucosamine | periplasm | - | - | -
N-acetylgalactosaminidase, mucin-type O-glycans, extracellular, periplasmatic | Tn antigen + H2O => protein-linked serine or threonine residue (O-glycosylation site) + N-acetyl-D-galactosamine | periplasm | - | - | -
Beta-galactosidase, mucin-type O-glycans, extracellular, periplasmatic | Core 8 + H2O => Tn antigen + D-Galactose | periplasm | - | - | -
N-acetylgalactosaminidase, mucin-type O-glycans, extracellular, periplasmatic | Core 5 + H2O => Tn antigen + N-acetyl-D-galactosamine | periplasm | - | - | -
N-acetylgalactosaminidase, mucin-type O-glycans, extracellular, periplasmatic | Core 7 + H2O => Tn antigen + N-acetyl-D-galactosamine | periplasm | - | - | -
N-acetylglucosaminidase, mucin-type O-glycans, extracellular, periplasmatic | GlcNAc-alpha-1,4-Core 2 + H2O => N-acetyl-D-glucosamine + Core 2 | periplasm | - | - | -
N-acetylglucosaminidase, mucin-type O-glycans, extracellular, periplasmatic | Core 2 + H2O => T antigen (core 1) + N-acetyl-D-glucosamine | periplasm | - | - | -
Beta-galactosidase, mucin-type O-glycans, extracellular, periplasmatic | T antigen (core 1) + H2O => Tn antigen + D-Galactose | periplasm | - | - | -
N-acetylglucosaminidase, mucin-type O-glycans, extracellular, periplasmatic | GlcNAc-alpha-1,4-Core 1 + H2O => T antigen (core 1) + N-acetyl-D-glucosamine | periplasm | - | - | -
N-acetylglucosaminidase, mucin-type O-glycans, extracellular, periplasmatic | Core 4 + H2O => N-acetyl-D-glucosamine + Core 3 | periplasm | - | - | -
N-acetylglucosaminidase, mucin-type O-glycans, extracellular, periplasmatic | Core 3 + H2O => Tn antigen + N-acetyl-D-glucosamine | periplasm | - | - | -
Sialidase, mucin-type O-glycans, extracellular, periplasmatic | H2O + sialyl-Tn antigen => Tn antigen + N-acetylneuraminate | periplasm | - | - | -
Sialidase, mucin-type O-glycans, extracellular, periplasmatic | disialyl-T antigen + H2O => N-acetylneuraminate + sialyl-T antigen | periplasm | - | - | -
Sialidase, mucin-type O-glycans, extracellular, periplasmatic | H2O + sialyl-T antigen => T antigen (core 1) + N-acetylneuraminate | periplasm | - | - | -

Subsystem: O-glycan degradation